# Cardiolipin Biosynthesis CL(i-14:0/i-12:0/i-12:0/a-13:0) (SMP0061756, PW062708)

Organism: Homo sapiens
Category: Disease

## Summary
Cardiolipin (CL) is an important component of the inner mitochondrial membrane where it constitutes about 20% of the total lipid composition. It is essential for the optimal function of numerous enzymes that are involved in mitochondrial energy metabolism. (Wikipedia) Cardiolipin biosynthesis occurs mainly in the mitochondria, but there also exists an alternative synthesis route for CDP-diacylglycerol that takes place in the endoplasmic reticulum. This second route may supplement this pathway. All membrane-localized enzymes are coloured dark green in the image. First, dihydroxyacetone phosphate (or glycerone phosphate) from glycolysis is used by the cytosolic enzyme glycerol-3-phosphate dehydrogenase [NAD(+)] to synthesize sn-glycerol 3-phosphate. Second, the mitochondrial outer membrane enzyme glycerol-3-phosphate acyltransferase esterifies an acyl-group to the sn-1 position of sn-glycerol 3-phosphate to form 1-acyl-sn-glycerol 3-phosphate (lysophosphatidic acid or LPA). Third, the enzyme 1-acyl-sn-glycerol-3-phosphate acyltransferase converts LPA into phosphatidic acid (PA or 1,2-diacyl-sn-glycerol 3-phosphate) by esterifying an acyl-group to the sn-2 position of the glycerol backbone. PA is then transferred to the inner mitochondrial membrane to continue cardiolipin synthesis. Fourth, magnesium-dependent phosphatidate cytidylyltransferase catalyzes the conversion of PA into CDP-diacylglycerol. Fifth, CDP-diacylglycerol--glycerol-3-phosphate 3-phosphatidyltransferase synthesizes phosphatidylglycerophosphate (PGP). Sixth, phosphatidylglycerophosphatase and protein-tyrosine phosphatase dephosphorylates PGP to form phosphatidylglycerol (PG). Last, cardiolipin synthase catalyzes the synthesis of cardiolipin by transferring a phosphatidyl group from a second CDP-diacylglycerol to PG. It requires a divalent metal cation cofactor. Newly synthesized cardiolipins undergo remodeling, a process carried out by the enzyme tafazzin. A mutated tafazzin gene disrupts this post-synthetic remodeling and causes Barth syndrome (BTHS), an X-linked human disease (PMID: 16973164). BTHS patients seem to lack acyl specificity and consequently, many potential cardiolipin species can exist (PMID: 16226238).

## Proteins
Phosphatidate cytidylyltransferase 2 (CDS2, O95674); Cardiolipin synthase (CRLS1, Q9UJA2); CDP-diacylglycerol--glycerol-3-phosphate 3-phosphatidyltransferase, mitochondrial (PGS1, Q32NB8); Glycerol-3-phosphate acyltransferase 1, mitochondrial (GPAM, Q9HCL2); Glycerol-3-phosphate dehydrogenase [NAD(+)], cytoplasmic (GPD1, P21695); Phosphatidylglycerophosphatase and protein-tyrosine phosphatase 1 (PTPMT1, Q8WUK0); 1-acyl-sn-glycerol-3-phosphate acyltransferase epsilon (AGPAT5, Q9NUQ2)

## Metabolites
CDP-DG(i-12:0/a-13:0); CDP-DG(i-14:0/i-12:0); CL(i-14:0/i-12:0/i-12:0/a-13:0); Coenzyme A; Cytidine monophosphate; Cytidine triphosphate; Dihydroxyacetone phosphate; Glycerol 3-phosphate; Hydrogen Ion; Isododecanoyl-CoA; Isotetradecanoyl-CoA; LPA(i-14:0/0:0); NAD; NADH; PA(i-14:0/i-12:0); PG(i-14:0/i-12:0); PGP(i-14:0/i-12:0); Phosphate; Pyrophosphate; Water

## Reactions
1. NADH + Dihydroxyacetone phosphate + Hydrogen Ion => NAD + Glycerol 3-phosphate; catalyst: Glycerol-3-phosphate dehydrogenase [NAD(+)], cytoplasmic (GPD1)
2. Isotetradecanoyl-CoA + Glycerol 3-phosphate => Coenzyme A + LPA(i-14:0/0:0); catalyst: Glycerol-3-phosphate acyltransferase 1, mitochondrial (GPAM)
3. LPA(i-14:0/0:0) + Isododecanoyl-CoA => Coenzyme A + PA(i-14:0/i-12:0); catalyst: 1-acyl-sn-glycerol-3-phosphate acyltransferase epsilon (AGPAT5)
4. PA(i-14:0/i-12:0) + Cytidine triphosphate => CDP-DG(i-14:0/i-12:0) + Pyrophosphate; catalyst: Phosphatidate cytidylyltransferase 2 (CDS2); EC 2.7.7.41
5. CDP-DG(i-14:0/i-12:0) + Glycerol 3-phosphate => Cytidine monophosphate + PGP(i-14:0/i-12:0); catalyst: CDP-diacylglycerol--glycerol-3-phosphate 3-phosphatidyltransferase, mitochondrial (PGS1); EC 2.7.8.5
6. Water + PGP(i-14:0/i-12:0) => PG(i-14:0/i-12:0) + Phosphate; catalyst: Phosphatidylglycerophosphatase and protein-tyrosine phosphatase 1 (PTPMT1)
7. PG(i-14:0/i-12:0) + CDP-DG(i-12:0/a-13:0) => Cytidine monophosphate + CL(i-14:0/i-12:0/i-12:0/a-13:0); catalyst: Cardiolipin synthase (CRLS1)

## Linked pathways
Glycolysis via Dihydroxyacetone phosphate

## References
PMID 16678169, PMID 21173190, PMID 22409430, PMID 18238778, PMID 16460752, PMID 24549054, PMID 7772607, PMID 14702039, PMID 17974005